2026098.4 (emmamglass/bacterialvaginosis_interactions): Sphingolipid metabolism
Organism: Bifidobacteriaceae bacterium NR026
6 reactions and 4 genes.
The model file names no subsystems; reactions are grouped by the subsystem or pathway that their identifiers have in BiGG, VMH, KEGG or MetaCyc, so a group may be only a fragment of its pathway.
The model names genes by KEGG entries, such as vir:X953_15095. These are probably homologs, not this organism's own genes.

1. Sulfatide sulfohydrolase, EC 3.1.6.1, 3.1.6.8
   Sulfatide + H2O ⇌ Sulfate + H+ + Cerebroside  (cytosol)
   Genes: vir:X953_15095

2. Acylneuraminyl hydrolase, EC 3.2.1.18
   Cerebroside + 5-acetamido-3,5-dideoxy-D-glycero-beta-D-galacto-non-2-ulopyranosonate ⇌ GM4 + H2O  (cytosol)
   Genes: gvh:HMPREF9231_0063 or bbp:BBPR_1794

3. R06099, EC 3.2.1.23
   LacCer + H2O ⇌ alpha-D-Galactose + Glucocerebroside  (cytosol)
   Genes: lrs:PX52LOC_03356

4. ATP:sphinganine 1-phosphotransferase, EC 2.7.1.91
   Sphinganine + ATP ⇌ ADP + H+ + Sphinganine 1-phosphate  (cytosol)

5. Palmitoyl-CoA:L-serine C-palmitoyltransferase (decarboxylating), EC 2.3.1.50
   L-Serine + H+ + Palmitoyl-CoA ⇌ 3-Dehydrosphinganine + CoA + CO2  (cytosol)

6. Sphinganine:NADP+ 3-oxidoreductase, EC 1.1.1.102
   NADP + Sphinganine ⇌ NADPH + H+ + 3-Dehydrosphinganine  (cytosol)

Genes: gvh:HMPREF9231_0063, bbp:BBPR_1794, vir:X953_15095, lrs:PX52LOC_03356